Plant polysaccharide degradation in Escherichia coli P0302293 6
Subsystem of AGORA2 Escherichia coli P0302293 6, a genome-scale metabolic model of Escherichia coli P0302293 6, version 2.01. It holds 3 reactions and 1 gene.

1. a-galactosidase (melibiose), EC 3.2.1.22
   H2O + Melibiose → D-Galactose + D-glucose  (cytosol)
   Genes: ECP03022936_RS02885

2. a-galactosidase (stachyose), EC 3.2.1.22
   H2O + Stachyose ⇌ D-Galactose + Raffinose  (cytosol)
   Genes: ECP03022936_RS02885

3. Raffinose galactohydrolase, EC 3.2.1.22
   H2O + Raffinose → D-Galactose + Sucrose  (cytosol)
   Genes: ECP03022936_RS02885